Aminobenzoate degradation in Lactiplantibacillus plantarum
Subsystem of Lactobacillus plantarum strain Nizo2889 (Tjmoutinho/Lactobacillus), a genome-scale metabolic model of Lactiplantibacillus plantarum. It holds 3 reactions and 2 genes.
The model file names no subsystems; reactions are grouped by the subsystem or pathway that their identifiers have in BiGG, VMH, KEGG or MetaCyc, so a group may be only a fragment of its pathway.

1. Acylamide aminohydrolase (rxn03869_c), EC 3.5.1.4
   H2O + Benzamide → NH3 + Benzoate  (cytosol)
   Genes: 1590_._221_._peg_._534

2. rxn03721 (rxn03721_c), EC 3.1.8.1
   H2O + DNTP ⇌ H+ + PNP + DETP  (cytosol)
   Genes: 1590_._221_._peg_._2940

3. rxn03837 (rxn03837_c), EC 3.1.8.1
   H2O + Paraoxon ⇌ H+ + PNP + Diethylphosphoric acid  (cytosol)
   Genes: 1590_._221_._peg_._2940

Genes: 1590_._221_._peg_._534, 1590_._221_._peg_._2940